One subsystem of Path2Models BMID000000141217, a genome-scale metabolic model of Comamonas testosteroni (strain CNB-2): 18 reactions and 21 genes.
The model assigns no subsystems; reactions are grouped by the KEGG pathway of their KEGG reaction, so a group may be only a fragment of its pathway. Arrows are two-way because the pipeline did not curate directions.

- CoA + acetoacetyl-CoA(4-) <-> 2 acetyl-CoA(4-) in the intracellular. Acetyl-CoA:acetyl-CoA C-acetyltransferase (EC 2.3.1.16, 2.3.1.9), encoded by CtCNB1_0030 or CtCNB1_0487 or CtCNB1_1283 or CtCNB1_1291 or CtCNB1_1296 or CtCNB1_2056 or CtCNB1_2351 or CtCNB1_2953 or CtCNB1_3762. KEGG R00238.
- H(+) + pyruvate + D-glyceraldehyde 3-phosphate <-> CO(2) + 1-deoxy-D-xylulose 5-phosphate(2-) in the intracellular. 1-Deoxy-D-xylulose-5-phosphate pyruvate-lyase (carboxylating) (EC 2.2.1.7), encoded by CtCNB1_3523. KEGG R05636.
- H(+) + NADPH + 1-deoxy-D-xylulose 5-phosphate(2-) <-> 2-C-methyl-D-erythritol 4-phosphate(2-) + NADP(+) in the intracellular. 1-Deoxy-D-xylulose-5-phosphate isomeroreductase (EC 1.1.1.267), encoded by CtCNB1_3226. KEGG R05688.
- H(+) + diphosphate(3-) + 4-CDP-2-C-methyl-D-erythritol(2-) <-> H(+) + 2-C-methyl-D-erythritol 4-phosphate(2-) + CTP(3-) in the intracellular. CTP: 2-C-Methyl-D-erythritol 4-phosphate cytidylyltransferase (EC 2.7.7.60), encoded by CtCNB1_1969. KEGG R05633.
- Dimethylallyl diphosphate + H2O + NADP(+) <-> H(+) + NADPH + 1-hydroxy-2-methyl-2-(E)-butenyl 4-diphosphate in the intracellular. dimethyallyl diphosphate:NADP+ oxidoreductase (EC 1.17.1.2), encoded by CtCNB1_3819. KEGG R07219.
- H(+) + 2-C-methyl-D-erythritol 2,4-cyclic diphosphate(2-) + 2 reduced ferredoxin <-> 2 oxidized ferredoxin + H2O + 1-hydroxy-2-methyl-2-(E)-butenyl 4-diphosphate in the intracellular. (E)-4-hydroxy-3-methylbut-2-en-1-yl-diphosphate:oxidized ferredoxin oxidoreductase (hydrating) (EC 1.17.7.1), encoded by CtCNB1_3288. KEGG R08689.
- Dimethylallyl diphosphate + H2O + NAD(+) <-> H(+) + NADH(2-) + 1-hydroxy-2-methyl-2-(E)-butenyl 4-diphosphate in the intracellular. R08210 (EC 1.17.1.2), encoded by CtCNB1_3819. KEGG R08210.
- H2O + NADP(+) + Isopentenyl diphosphate <-> H(+) + NADPH + 1-hydroxy-2-methyl-2-(E)-butenyl 4-diphosphate in the intracellular. isopentenyl-diphosphate:NAD(P)+ oxidoreductase (EC 1.17.1.2), encoded by CtCNB1_3819. KEGG R05884.
- H2O + NAD(+) + Isopentenyl diphosphate <-> H(+) + NADH(2-) + 1-hydroxy-2-methyl-2-(E)-butenyl 4-diphosphate in the intracellular. isopentenyl-diphosphate:NAD+ oxidoreductase (EC 1.17.1.2), encoded by CtCNB1_3819. KEGG R08209.
- 2 H(+) + 2 NADH(2-) + (3S)-3-hydroxy-3-methylglutaryl-CoA(5-) <-> CoA + (R)-mevalonate + 2 NAD(+) in the intracellular. (R)-Mevalonate:NAD+ oxidoreductase (CoA-acetylating) (EC 1.1.1.88), encoded by CtCNB1_3119. KEGG R02081.
- 2 H(+) + (3S)-3-hydroxy-3-methylglutaryl-CoA(5-) + 2 NADPH <-> CoA + (R)-mevalonate + 2 NADP(+) in the intracellular. (R)-Mevalonate:NADP+ oxidoreductase (CoA acylating) (EC 1.1.1.34), encoded by CtCNB1_3119. KEGG R02082.
- H(+) + 4-CDP-2-C-methyl-D-erythritol 2-phosphate + ADP <-> 4-CDP-2-C-methyl-D-erythritol(2-) + ATP in the intracellular. ATP:4-(Cytidine 5'-diphospho)-2-C-methyl-D-erythritol 2-phosphotransferase (EC 2.7.1.148), encoded by CtCNB1_0815. KEGG R05634.
- 4-CDP-2-C-methyl-D-erythritol 2-phosphate <-> 2-C-methyl-D-erythritol 2,4-cyclic diphosphate(2-) + CMP in the intracellular. 2-Phospho-4-(cytidine 5'-diphospho)-2-C-methyl-D-erythritol CMP-lyase (cyclizing) (EC 4.6.1.12), encoded by CtCNB1_1970. KEGG R05637.
- Dimethylallyl diphosphate + Isopentenyl diphosphate <-> Geranyl diphosphate + diphosphate(3-) in the intracellular. GPPSYN-RXN (EC 2.5.1.1, 2.5.1.10, 2.5.1.29), encoded by CtCNB1_3524. KEGG R01658.
- Geranyl diphosphate + Isopentenyl diphosphate <-> diphosphate(3-) + Farnesyl diphosphate in the intracellular. Geranyl-diphosphate:isopentenyl-diphosphate geranyltrans-transferase (EC 2.5.1.1, 2.5.1.10, 2.5.1.29), encoded by CtCNB1_3524. KEGG R02003.
- Farnesyl diphosphate + 8 Isopentenyl diphosphate <-> 8 diphosphate(3-) + Undecaprenyl diphosphate in the intracellular. (2E,6E)-farnesyl-diphosphate:isopentenyl-diphosphate cistransferase (adding 8 isopentenyl units) (EC 2.5.1.31), encoded by CtCNB1_3228. KEGG R06447.
- Farnesyl diphosphate + 5 Isopentenyl diphosphate <-> 5 diphosphate(3-) + all-trans-Octaprenyl diphosphate in the intracellular. (2E,6E)-farnesyl-diphosphate:isopentenyl-diphosphate farnesyltranstransferase (adding 5 isopentenyl units) (EC 2.5.1.90), encoded by CtCNB1_0763. KEGG R09248.
- H2O + S-Farnesyl protein <-> a peptide + Protein C-terminal S-farnesyl-L-cysteine in the intracellular. CAAX protease (EC 3.4.22.-, 3.4.24.84), encoded by CtCNB1_0906. KEGG R09845.

Genes: CtCNB1_0030, CtCNB1_0487, CtCNB1_1283, CtCNB1_1291, CtCNB1_1296, CtCNB1_2056, CtCNB1_2351, CtCNB1_2953, CtCNB1_3762, CtCNB1_3523, CtCNB1_3226, CtCNB1_1969, CtCNB1_0815, CtCNB1_1970, CtCNB1_3288, CtCNB1_3119, CtCNB1_3819, CtCNB1_3524, CtCNB1_3228, CtCNB1_0763, CtCNB1_0906

Subsystem: Terpenoid backbone biosynthesis